AGORA2 Blautia nov ERR1022306: Purine synthesis
Organism: Blautia nov ERR1022306
11 reactions and 10 genes.

- N6-(1,2-Dicarboxyethyl)-AMP <-> AMP + Fumarate in the cytosol. adenylsuccinate lyase (EC 4.3.2.2), encoded by ERR1022306.contigs.RAST.CDS.2924.
- (S)-2-[5-Amino-1-(5-phospho-D-ribosyl)imidazole-4-carboxamido]succinate <-> 5-Amino-1-(5-Phospho-D-ribosyl)imidazole-4-carboxamide + Fumarate in the cytosol. adenylosuccinate lyase (EC 4.3.2.2), encoded by ERR1022306.contigs.RAST.CDS.2924.
- 10-Formyltetrahydrofolate + 5-Amino-1-(5-Phospho-D-ribosyl)imidazole-4-carboxamide <-> 5-Formamido-1-(5-phospho-D-ribosyl)imidazole-4-carboxamide + 5,6,7,8-Tetrahydrofolate in the cytosol. Phosphoribosylaminoimidazolecarboxamide Formyltransferase (EC 2.1.2.3), encoded by ERR1022306.contigs.RAST.CDS.898 and ERR1022306.contigs.RAST.CDS.898.
- Water + IMP <-> 5-Formamido-1-(5-phospho-D-ribosyl)imidazole-4-carboxamide in the cytosol. IMP Cyclohydrolase (EC 2.1.2.3, 3.5.4.10), encoded by ERR1022306.contigs.RAST.CDS.898 and ERR1022306.contigs.RAST.CDS.898.
- L-glutamine + Water + 5-Phospho-alpha-D-ribose 1-diphosphate -> L-glutamate + Diphosphate + 5-Phospho-beta-D-ribosylamine in the cytosol. Glutamine Phosphoribosyldiphosphate Amidotransferase (EC 2.4.2.14), encoded by ERR1022306.contigs.RAST.CDS.1223 or ERR1022306.contigs.RAST.CDS.3375.
- ATP + Glycine + 5-Phospho-beta-D-ribosylamine -> ADP + N1-(5-Phospho-D-ribosyl)glycinamide + proton + hydrogenphosphate in the cytosol. phosphoribosylglycinamide synthetase (EC 6.3.4.13), encoded by ERR1022306.contigs.RAST.CDS.3528.
- 10-Formyltetrahydrofolate + N1-(5-Phospho-D-ribosyl)glycinamide -> N2-Formyl-N1-(5-phospho-D-ribosyl)glycinamide + proton + 5,6,7,8-Tetrahydrofolate in the cytosol. phosphoribosylglycinamide formyltransferase, irreversible (EC 2.1.2.2), encoded by ERR1022306.contigs.RAST.CDS.3527.
- ATP + N2-Formyl-N1-(5-phospho-D-ribosyl)glycinamide + L-glutamine + Water -> ADP + 2-(Formamido)-N1-(5-phospho-D-ribosyl)acetamidine + L-glutamate + proton + hydrogenphosphate in the cytosol. Phosphoribosylformylglycinamidine Synthase (EC 6.3.5.3), encoded by ERR1022306.contigs.RAST.CDS.2798 and unknown gene and ERR1022306.contigs.RAST.CDS.2798.
- ATP + 2-(Formamido)-N1-(5-phospho-D-ribosyl)acetamidine -> ADP + 5-amino-1-(5-phospho-D-ribosyl)imidazole + 2 proton + hydrogenphosphate in the cytosol. phosphoribosylaminoimidazole synthase (EC 6.3.3.1), encoded by ERR1022306.contigs.RAST.CDS.3526.
- 5-amino-1-(5-phospho-D-ribosyl)imidazole + ATP + Bicarbonate -> 5-amino-1-(5-phospho-D-ribosyl)imidazole-4-carboxylate + ADP + proton + hydrogenphosphate in the cytosol. Phosphoribosylaminoimidazole carboxylase (EC 4.1.1.21), encoded by unknown gene and ERR1022306.contigs.RAST.CDS.3525.
- 5-amino-1-(5-phospho-D-ribosyl)imidazole-4-carboxylate + L-aspartate + ATP -> (S)-2-[5-Amino-1-(5-phospho-D-ribosyl)imidazole-4-carboxamido]succinate + ADP + proton + hydrogenphosphate in the cytosol. phosphoribosylaminoimidazolesuccinocarboxamide synthase (EC 6.3.2.6), encoded by ERR1022306.contigs.RAST.CDS.2366.

Genes: ERR1022306.contigs.RAST.CDS.2924, ERR1022306.contigs.RAST.CDS.898, ERR1022306.contigs.RAST.CDS.3525, ERR1022306.contigs.RAST.CDS.3527, ERR1022306.contigs.RAST.CDS.1223, ERR1022306.contigs.RAST.CDS.3375, ERR1022306.contigs.RAST.CDS.3528, ERR1022306.contigs.RAST.CDS.3526, ERR1022306.contigs.RAST.CDS.2366, ERR1022306.contigs.RAST.CDS.2798